One subsystem of 867 (emmaatlls/git_repository_emma), a genome-scale metabolic model of an organism or community that the file does not name: 21 reactions and 19 genes.
The model file names no subsystems; reactions are grouped by the subsystem or pathway that their identifiers have in BiGG, VMH, KEGG or MetaCyc, so a group may be only a fragment of its pathway.

- (S)-3-Hydroxyisobutyryl-CoA + H2O → 3-Hydroxy-2-methylpropanoate + CoA + H+ in the cytosol. 3-hydroxyisobutyryl-CoA hydrolase (EC 3.1.2.4), no gene assigned. MetaNetX MNXR137943.
- 2 Isobutyryl-CoA + O2 → 2 2-Methylprop-2-enoyl-CoA + 2 H2O in the cytosol. Acyl CoA dehydrogenase  isobutyryl CoA (EC 1.3.99.2), encoded by NKCLLO_01637 or NKCLLO_03900. MetaNetX MNXR95362.
- (R)-2,3-Dihydroxy-3-methylbutanoate → 3-Methyl-2-oxobutanoate + H2O in the cytosol. Dihydroxy-acid dehydratase (2,3-dihydroxy-3-methylbutanoate) (EC 4.2.1.9), encoded by NKCLLO_00936. Rhea 24809, 24810; KEGG R04441; MetaNetX MNXR97358.
- 3-Methyl-2-oxobutanoate + Acetyl-CoA + H2O → 3-Carboxy-3-hydroxy-4-methylpentanoate + CoA + H+ in the cytosol. 2-isopropylmalate synthase (EC 2.3.3.13), encoded by NKCLLO_00938 or NKCLLO_03257. Rhea 21524, 21525; KEGG R01213; MetaNetX MNXR100879.
- 2-Isopropylmaleate + H2O ⇌ 3-Carboxy-3-hydroxy-4-methylpentanoate in the cytosol. 2-isopropylmalate hydratase (EC 4.2.1.33), encoded by NKCLLO_03259 or NKCLLO_03260 or (NKCLLO_03259 and NKCLLO_03260). Rhea 16293, 16294; KEGG R03968; MetaNetX MNXR100826.
- H2O + NAD+ + L-Valine ⇌ 3-Methyl-2-oxobutanoate + H+ + NADH + Ammonium in the cytosol. Valine dehydrogenase (EC 1.4.1.23, 1.4.1.9), encoded by NKCLLO_04103. Rhea 30763, 30764; KEGG R01434; MetaNetX MNXR105183.
- 2-Oxoglutarate + L-Valine ⇌ 3-Methyl-2-oxobutanoate + L-Glutamate in the cytosol. Valine transaminase (EC 2.6.1.42, 2.6.1.6), encoded by NKCLLO_01556 or NKCLLO_02104. Rhea 24813, 24814; KEGG R01214; MetaNetX MNXR96230.
- 3-Methyl-2-oxobutanoate + L-Alanine ⇌ Pyruvate + L-Valine in the cytosol. Valine-pyruvate aminotransferase (EC 2.6.1.66), encoded by NKCLLO_01532. Rhea 22912, 22913; KEGG R01215; MetaNetX MNXR105217.
- 2-Oxobutanoate + H+ + Pyruvate → (S)-2-Aceto-2-hydroxybutanoate + CO2 in the cytosol. 2-aceto-2-hydroxybutanoate synthase (EC 2.2.1.6), encoded by NKCLLO_00934 or NKCLLO_00935 or (NKCLLO_00934 and NKCLLO_00935). Rhea 27654, 27655; KEGG R08648; MetaNetX MNXR95260.
- (S)-2-Aceto-2-hydroxybutanoate + H+ + NADPH ⇌ (R)-2,3-Dihydroxy-3-methylpentanoate + NADP+ in the cytosol. Ketol-acid reductoisomerase (2-Acetolactate) (EC 1.1.1.86), encoded by NKCLLO_00933. Rhea 13493, 13494; MetaNetX MNXR100902.
- (R)-2,3-Dihydroxy-3-methylpentanoate → (S)-3-Methyl-2-oxopentanoate + H2O in the cytosol. Dihydroxy-acid dehydratase (2,3-dihydroxy-3-methylpentanoate) (EC 4.2.1.9), encoded by NKCLLO_00936. Rhea 27694, 27695; KEGG R05070; MetaNetX MNXR97359.
- 2-Oxoglutarate + L-Isoleucine ⇌ (S)-3-Methyl-2-oxopentanoate + L-Glutamate in the cytosol. Isoleucine transaminase (EC 2.6.1.42), encoded by NKCLLO_01556 or NKCLLO_02104. Rhea 24801, 24802; KEGG R02199; MetaNetX MNXR96228.
- 2-Oxoglutarate + L-Leucine ⇌ 4-Methyl-2-oxopentanoate + L-Glutamate in the cytosol. Leucine transaminase (EC 2.6.1.42, 2.6.1.6, 2.6.1.67), encoded by NKCLLO_01556 or NKCLLO_02104. Rhea 18321, 18322; KEGG R01090; MetaNetX MNXR96229.
- H2O + L-Leucine + NAD+ ⇌ 4-Methyl-2-oxopentanoate + H+ + NADH + Ammonium in the cytosol. L leucine dehydrogenase (EC 1.4.1.9), encoded by NKCLLO_04103. Rhea 12220, 12221; KEGG R01088; MetaNetX MNXR101096.
- H+ + 2 Pyruvate → (S)-2-Acetolactate + CO2 in the cytosol. Acetolactate synthase (EC 2.2.1.6), encoded by NKCLLO_00934 or NKCLLO_00935 or (NKCLLO_00934 and NKCLLO_00935). Rhea 25249, 25250; KEGG R00226; MetaNetX MNXR95271.
- (R)-2,3-Dihydroxy-3-methylbutanoate + NADP+ ⇌ (S)-2-Acetolactate + H+ + NADPH in the cytosol. Ketol-acid reductoisomerase (2,3-dihydroxy-3-methylbutanoate) (EC 1.1.1.383, 1.1.1.86), encoded by NKCLLO_00933. Rhea 22068, 22069; KEGG R04439; MetaNetX MNXR97523.
- 3-Carboxy-2-hydroxy-4-methylpentanoate + NAD+ → 3-Carboxy-4-methyl-2-oxopentanoate + H+ + NADH in the cytosol. 3-isopropylmalate dehydrogenase (EC 1.1.1.85), encoded by NKCLLO_00937 or NKCLLO_03256. Rhea 10892, 10893; KEGG R04426; MetaNetX MNXR100878.
- 3-Carboxy-4-methyl-2-oxopentanoate + H+ → 4-Methyl-2-oxopentanoate + CO2 in the cytosol. 2-Oxo-4-methyl-3-carboxypentanoate decarboxylation (EC 1.1.1.85), encoded by NKCLLO_03256 (can also be spontaneous). Rhea 25078, 25079; KEGG R01652; MetaNetX MNXR102180.
- 3-Carboxy-2-hydroxy-4-methylpentanoate ⇌ 2-Isopropylmaleate + H2O in the cytosol. 3-isopropylmalate dehydratase (EC 4.2.1.33), encoded by NKCLLO_03259 or NKCLLO_03260 or (NKCLLO_03259 and NKCLLO_03260). Rhea 10676, 10677; KEGG R04001; MetaNetX MNXR100827.
- FAD + 2-methylbutanoyl-CoA → Trans-2-Methylbut-2-enoyl-CoA + FADH2 + 4 H+ in the cytosol. MB2CFO, encoded by NKCLLO_02398.
- L-Threonine → 2-Oxobutanoate + Ammonium in the cytosol. L-threonine deaminase (EC 4.3.1.19), encoded by NKCLLO_01451 or NKCLLO_03949. Rhea 22108, 22109; KEGG R00996; MetaNetX MNXR104714.

Genes: NKCLLO_00934, NKCLLO_00935, NKCLLO_01637, NKCLLO_03900, NKCLLO_00936, NKCLLO_01556, NKCLLO_02104, NKCLLO_00937, NKCLLO_03256, NKCLLO_03259, NKCLLO_03260, NKCLLO_00938, NKCLLO_03257, NKCLLO_00933, NKCLLO_04103, NKCLLO_02398, NKCLLO_01451, NKCLLO_03949, NKCLLO_01532

Subsystem: Valine, leucine, and isoleucine metabolism